iVcor (maureencarey/paradigm): Pentose phosphate pathway
Organism: an organism or community that the file does not name
15 reactions and 2 genes.
The model file names no subsystems; reactions are grouped by the subsystem or pathway that their identifiers have in BiGG, VMH, KEGG or MetaCyc, so a group may be only a fragment of its pathway.

reaction | equation | compartment | EC | gene rule | PMID
RPI: Ribose-5-phosphate isomerase | Alpha-D-Ribose 5-phosphate -> D-Ribulose 5-phosphate | cytoplasm | 5.3.1.6 | - | -
RPE: Ribulose 5-phosphate 3-epimerase | D-Ribulose 5-phosphate -> D-Xylulose 5-phosphate | cytoplasm | 5.1.3.1 | - | -
TKT1: Transketolase | Alpha-D-Ribose 5-phosphate + D-Xylulose 5-phosphate -> Glyceraldehyde 3-phosphate + Sedoheptulose 7-phosphate | cytoplasm | 2.2.1.1 | - | -
TALA: Transaldolase | Glyceraldehyde 3-phosphate + Sedoheptulose 7-phosphate -> D-Erythrose 4-phosphate + D-Fructose 6-phosphate | cytoplasm | 2.2.1.2 | VICG_02118 | -
TKT2: Transketolase | D-Erythrose 4-phosphate + D-Xylulose 5-phosphate -> D-Fructose 6-phosphate + Glyceraldehyde 3-phosphate | cytoplasm | 2.2.1.1 | - | -
TAhc: Transaldolase | Glyceraldehyde 3-phosphate + Sedoheptulose 7-phosphate -> D-Erythrose 4-phosphate + Beta-D-Fructose 6-phosphate | cytoplasm | 2.2.1.2 | VICG_02118 | -
PFK_3: Phosphofructokinase (s7p) | ATP + Sedoheptulose 7-phosphate -> ADP + H+ + Sedoheptulose 1,7-bisphosphate | cytoplasm | 2.7.1.11 | - | -
RPEc: Ribulose 5-Phosphate 3-Epimerase | 2 D-Ribulose 5-phosphate -> 2 D-Xylulose 5-phosphate | cytoplasm | - | - | -
G6PDH2r: Glucose 6-phosphate dehydrogenase | D-Glucose 6-phosphate + NADP+ -> 6-phospho-D-glucono-1,5-lactone + H+ + NADPH | cytoplasm | 1.1.1.363, 1.1.1.49 | - | -
PGL: 6-phosphogluconolactonase | 6-phospho-D-glucono-1,5-lactone + H2O -> 6-Phospho-D-gluconate + H+ | cytoplasm | 3.1.1.31 | VICG_00785 | -
GND: Phosphogluconate dehydrogenase | 6-Phospho-D-gluconate + NADP+ -> CO2 + NADPH + D-Ribulose 5-phosphate | cytoplasm | 1.1.1.351, 1.1.1.44 | - | -
PGLc: 6-Phosphogluconolactonase | 3 6-phospho-D-glucono-1,5-lactone + 3 H2O -> 3 6-Phospho-D-gluconate + 3 H+ | cytoplasm | - | - | -
G6PI: Glucose 6 phosphate isomerase | D-Glucose 6-phosphate -> Beta D glucose 6 phosphate | cytoplasm | 5.1.3.15, 5.3.1.9 | - | -
G6PBDH: Beta-D-Glucose-6-phosphate NADP+ 1-oxoreductase | Beta D glucose 6 phosphate + NADP+ -> 6-phospho-D-glucono-1,5-lactone + H+ + NADPH | cytoplasm | 1.1.1.363, 1.1.1.49 | - | -
G6PADH: Glucose-6-phosphate-1-dehydrogenase (g6p-A) | Alpha-D-glucose 6 phosphate + NADP+ -> 6-phospho-D-glucono-1,5-lactone + H+ + NADPH | cytoplasm | 1.1.1.49 | - | -